Fluorobenzoate degradation - Pectobacterium atrosepticum SCRI1043
KEGG pathway eca00364
Organism: Pectobacterium atrosepticum SCRI1043 (Prokaryotes > Bacteria > Enterobacteria > Pectobacterium)
Projected from a reference pathway through KEGG orthologs, so not all of it need apply to this organism.
Class: Metabolism > Xenobiotics biodegradation and metabolism

Reactions:
- 5-Fluoromuconolactone => 2-Maleylacetate. 5-Fluoromuconolactone + H2O <=> 2-Maleylacetate + Hydrofluoric acid (R08120, EC 3.1.1.45). Catalysed by carboxymethylenebutenolidase: ECA0184.
- 4-Fluoromuconolactone => 2-Maleylacetate. 4-Fluoromuconolactone + H2O <=> 2-Maleylacetate + Hydrofluoric acid (R08121, EC 3.1.1.45). Catalysed by carboxymethylenebutenolidase: ECA0184.
